# Biosynthesis of secondary metabolites - Lactobacillus johnsonii DPC 6026
KEGG pathway ljh01110
Organism: Lactobacillus johnsonii DPC 6026 (Prokaryotes > Bacteria > Bacilli > Lactobacillus)
Genes are placed on KEGG's reference pathway by orthology. The organism may not use every step.
Class: Pathway map

## dTDP-L-Rha biosynthesis, Glc-1P => dTDP-L-Rha (module M00793, complete in this genome)
Step 1: D-Glucose 1-phosphate <=> dTDP-glucose. dTTP + D-Glucose 1-phosphate <=> Diphosphate + dTDP-glucose (R02328, EC 2.7.7.24). Catalysed by glucose-1-phosphate thymidylyltransferase: LJP_1113c.
Step 2: dTDP-glucose <=> dTDP-4-oxo-6-deoxy-D-glucose. dTDP-glucose <=> dTDP-4-oxo-6-deoxy-D-glucose + H2O (R06513, EC 4.2.1.46). Catalysed by dTDP-glucose 4,6-dehydratase: LJP_1114c.
Step 3: dTDP-4-oxo-6-deoxy-D-glucose <=> dTDP-4-dehydro-beta-L-rhamnose (R06514, EC 5.1.3.13). Catalysed by dTDP-4-dehydrorhamnose 3,5-epimerase: LJP_1112c.
Step 4: dTDP-4-dehydro-beta-L-rhamnose <=> dTDP-L-rhamnose. dTDP-L-rhamnose + NADP+ <=> dTDP-4-dehydro-beta-L-rhamnose + NADPH + H+ (R02777, EC 1.1.1.133). Catalysed by dTDP-4-dehydrorhamnose reductase: LJP_1111c.

## C10-C20 isoprenoid biosynthesis, bacteria (module M00364, complete in this genome)
Step 1: Dimethylallyl diphosphate + Isopentenyl diphosphate <=> Geranyl diphosphate. Dimethylallyl diphosphate + Isopentenyl diphosphate <=> Diphosphate + Geranyl diphosphate (R01658, EC 2.5.1.1). Catalysed by geranylgeranyl diphosphate synthase, type II: LJP_0673.
Step 2: Geranyl diphosphate + Isopentenyl diphosphate <=> trans,trans-Farnesyl diphosphate. Geranyl diphosphate + Isopentenyl diphosphate <=> Diphosphate + trans,trans-Farnesyl diphosphate (R02003, EC 2.5.1.10). Catalysed by geranylgeranyl diphosphate synthase, type II: LJP_0673.
Step 3: trans,trans-Farnesyl diphosphate + Isopentenyl diphosphate <=> Geranylgeranyl diphosphate. trans,trans-Farnesyl diphosphate + Isopentenyl diphosphate <=> Diphosphate + Geranylgeranyl diphosphate (R02061, EC 2.5.1.29). Catalysed by geranylgeranyl diphosphate synthase, type II: LJP_0673.

## Lysine biosynthesis, DAP aminotransferase pathway, aspartate => lysine (module M00527, partly present)
Step 1: L-Aspartate <=> 4-Phospho-L-aspartate. ATP + L-Aspartate <=> ADP + 4-Phospho-L-aspartate (R00480, EC 2.7.2.4). Catalysed by aspartate kinase: LJP_1027.
Step 2: 4-Phospho-L-aspartate <=> L-Aspartate 4-semialdehyde. L-Aspartate 4-semialdehyde + Orthophosphate + NADP+ <=> 4-Phospho-L-aspartate + NADPH + H+ (R02291, EC 1.2.1.11). Catalysed by aspartate-semialdehyde dehydrogenase: LJP_1020c.
Step 3: L-Aspartate 4-semialdehyde <=> (2S,4S)-4-Hydroxy-2,3,4,5-tetrahydrodipicolinate. L-Aspartate 4-semialdehyde + Pyruvate <=> (2S,4S)-4-Hydroxy-2,3,4,5-tetrahydrodipicolinate + H2O (R10147, EC 4.3.3.7). Catalysed by 4-hydroxy-tetrahydrodipicolinate synthase: LJP_1023c.
Step 4: (2S,4S)-4-Hydroxy-2,3,4,5-tetrahydrodipicolinate <=> 2,3,4,5-Tetrahydrodipicolinate. 2,3,4,5-Tetrahydrodipicolinate + NAD+ + H2O <=> (2S,4S)-4-Hydroxy-2,3,4,5-tetrahydrodipicolinate + NADH + H+ (R04198, EC 1.17.1.8). Catalysed by 4-hydroxy-tetrahydrodipicolinate reductase: LJP_1022c. Alternatively: 2,3,4,5-Tetrahydrodipicolinate + NADP+ + H2O <=> (2S,4S)-4-Hydroxy-2,3,4,5-tetrahydrodipicolinate + NADPH + H+ (R04199, EC 1.17.1.8). Catalysed by 4-hydroxy-tetrahydrodipicolinate reductase: LJP_1022c.
Step 5: 2,3,4,5-Tetrahydrodipicolinate <=> LL-2,6-Diaminoheptanedioate. Reaction R07613. No gene is listed for this step.
Step 6: LL-2,6-Diaminoheptanedioate <=> meso-2,6-Diaminoheptanedioate (R02735, EC 5.1.1.7). Catalysed by diaminopimelate epimerase: LJP_1028.
Step 7: meso-2,6-Diaminoheptanedioate <=> L-Lysine. meso-2,6-Diaminoheptanedioate <=> L-Lysine + CO2 (R00451, EC 4.1.1.20). Catalysed by diaminopimelate decarboxylase: LJP_1026c.

## C5 isoprenoid biosynthesis, mevalonate pathway (module M00095, partly present)
Step 1: Acetyl-CoA <=> Acetoacetyl-CoA. 2 Acetyl-CoA <=> CoA + Acetoacetyl-CoA (R00238, EC 2.3.1.9). Catalysed by acetyl-CoA C-acetyltransferase: LJP_1348c.
Step 2: Acetoacetyl-CoA + Acetyl-CoA <=> (S)-3-Hydroxy-3-methylglutaryl-CoA. (S)-3-Hydroxy-3-methylglutaryl-CoA + CoA <=> Acetyl-CoA + H2O + Acetoacetyl-CoA (R01978, EC 2.3.3.10). Catalysed by hydroxymethylglutaryl-CoA synthase: LJP_1346c.
Step 3: (S)-3-Hydroxy-3-methylglutaryl-CoA <=> (R)-Mevalonate. Reaction R02082. No gene is listed for this step.
Step 4: (R)-Mevalonate <=> (R)-5-Phosphomevalonate. ATP + (R)-Mevalonate <=> ADP + (R)-5-Phosphomevalonate (R02245, EC 2.7.1.36). Catalysed by mevalonate kinase: LJP_0957c.
Step 5: (R)-5-Phosphomevalonate <=> (R)-5-Diphosphomevalonate. ATP + (R)-5-Phosphomevalonate <=> ADP + (R)-5-Diphosphomevalonate (R03245, EC 2.7.4.2). Catalysed by phosphomevalonate kinase: LJP_0955c.
Step 6: (R)-5-Diphosphomevalonate <=> Isopentenyl diphosphate. ATP + (R)-5-Diphosphomevalonate <=> ADP + Orthophosphate + Isopentenyl diphosphate + CO2 (R01121, EC 4.1.1.33). Catalysed by diphosphomevalonate decarboxylase: LJP_0956c.
Step 7: Isopentenyl diphosphate <=> Dimethylallyl diphosphate (R01123, EC 5.3.3.2). Catalysed by isopentenyl-diphosphate Delta-isomerase: LJP_0954c.

## Further reactions
  (S)-3-Hydroxy-3-methylglutaryl-CoA <=> (R)-Mevalonate. (R)-Mevalonate + CoA + 2 NAD+ <=> (S)-3-Hydroxy-3-methylglutaryl-CoA + 2 NADH + 2 H+ (R02081, EC 1.1.1.88). Catalysed by hydroxymethylglutaryl-CoA reductase: LJP_1347c.
  Pyruvate <=> (S)-2-Acetolactate. (S)-2-Acetolactate + CO2 <=> 2 Pyruvate (R00226, EC 2.2.1.6). Catalysed by acetolactate synthase I/II/III large subunit: LJP_1042c.
  2-Oxobutanoate <=> (S)-2-Aceto-2-hydroxybutanoate. Pyruvate + 2-Oxobutanoate <=> (S)-2-Aceto-2-hydroxybutanoate + CO2 (R08648, EC 2.2.1.6). Catalysed by acetolactate synthase I/II/III large subunit: LJP_1042c.
  Glycine <=> L-Serine. 5,10-Methylenetetrahydrofolate + Glycine + H2O <=> Tetrahydrofolate + L-Serine (R00945, EC 2.1.2.1). Catalysed by glycine hydroxymethyltransferase: LJP_0272.
  Riboflavin <=> FMN. ATP + Riboflavin <=> ADP + FMN (R00549, EC 2.7.1.26). Catalysed by riboflavin kinase / FMN adenylyltransferase: LJP_0745.
  FMN <=> FAD. ATP + FMN <=> Diphosphate + FAD (R00161, EC 2.7.7.2). Catalysed by riboflavin kinase / FMN adenylyltransferase: LJP_0745.
  1,4-Dihydroxy-2-naphthoate + all-trans-Polyprenyl diphosphate <=> Demethylmenaquinol. all-trans-Polyprenyl diphosphate + 1,4-Dihydroxy-2-naphthoate <=> Demethylmenaquinol + Diphosphate + CO2 (R10757, EC 2.5.1.74). Catalysed by 1,4-dihydroxy-2-naphthoate polyprenyltransferase: LJP_1747.
  Demethylmenaquinol <=> Menaquinol. Demethylmenaquinol + S-Adenosyl-L-methionine <=> Menaquinol + S-Adenosyl-L-homocysteine (R09736, EC 2.1.1.163). Catalysed by demethylmenaquinone methyltransferase / 2-methoxy-6-polyprenyl-1,4-benzoquinol methylase: LJP_0061.
  2-Methoxy-6-all-trans-polyprenyl-1,4-benzoquinol <=> 5-Methoxy-2-methyl-3-(all-trans-polyprenyl)benzene-1,4-diol. S-Adenosyl-L-methionine + 2-Methoxy-6-all-trans-polyprenyl-1,4-benzoquinol <=> S-Adenosyl-L-homocysteine + 5-Methoxy-2-methyl-3-(all-trans-polyprenyl)benzene-1,4-diol (R09737, EC 2.1.1.201). Catalysed by demethylmenaquinone methyltransferase / 2-methoxy-6-polyprenyl-1,4-benzoquinol methylase: LJP_0061.
  D-Fructose 6-phosphate <=> D-Mannose 6-phosphate. D-Mannose 6-phosphate <=> D-Fructose 6-phosphate (R00772, EC 5.3.1.8). Catalysed by mannose-6-phosphate isomerase: LJP_1236c.
  Anthraniloyl-CoA <=> 2-Methylquinolin-4-ol. Anthraniloyl-CoA + 2 Malonyl-CoA <=> 2-Methylquinolin-4-ol + 3 CO2 + 3 CoA (R12049, EC 2.3.1.-). Catalysed by acyl carrier protein: LJP_0692.
  L-Methionine <=> S-Adenosyl-L-methionine. Orthophosphate + Diphosphate + S-Adenosyl-L-methionine <=> ATP + L-Methionine + H2O (R00177, EC 2.5.1.6). Catalysed by S-adenosylmethionine synthetase: LJP_0495.
  3-Dehydroquinate <=> 3-Dehydroshikimate. 3-Dehydroquinate <=> 3-Dehydroshikimate + H2O (R03084, EC 4.2.1.10). Catalysed by 3-dehydroquinate dehydratase I: LJP_1688c.
  Ammonia <=> L-Glutamine. ATP + L-Glutamate + Ammonia <=> ADP + Orthophosphate + L-Glutamine (R00253, EC 6.3.1.2). Catalysed by glutamine synthetase: LJP_1353c.
  L-Glutamine <=> Carbamoyl phosphate. 2 ATP + L-Glutamine + HCO3- + H2O <=> 2 ADP + Orthophosphate + L-Glutamate + Carbamoyl phosphate (R00575, EC 6.3.5.5). Catalysed by carbamoyl-phosphate synthase large subunit: LJP_0904, LJP_0977; carbamoyl-phosphate synthase small subunit: LJP_0903, LJP_0976.
  trans,trans-Farnesyl diphosphate <=> di-trans,poly-cis-Undecaprenyl diphosphate. trans,trans-Farnesyl diphosphate + 8 Isopentenyl diphosphate <=> di-trans,poly-cis-Undecaprenyl diphosphate + 8 Diphosphate (R06447, EC 2.5.1.31). Catalysed by undecaprenyl diphosphate synthase: LJP_0733.
  Malonyl-CoA <=> Dodecanoyl-[acyl-carrier protein]. Malonyl-CoA + Acetyl-CoA <=> Dodecanoyl-[acyl-carrier protein] (R11671). Catalysed by 3-oxoacyl-[acyl-carrier protein] reductase: LJP_1317c.
  Oxaloacetate <=> Phosphoenolpyruvate. ATP + Oxaloacetate <=> ADP + Phosphoenolpyruvate + CO2 (R00341, EC 4.1.1.49). Catalysed by phosphoenolpyruvate carboxykinase (ATP): LJP_0155.
  Pyruvate <=> Phosphoenolpyruvate. ATP + Pyruvate <=> ADP + Phosphoenolpyruvate (R00200, EC 2.7.1.40). Catalysed by pyruvate kinase: LJP_1084c.
  Dimethylallyl diphosphate <=> tRNA containing 6-isopentenyladenosine. Dimethylallyl diphosphate + tRNA adenine <=> Diphosphate + tRNA containing 6-isopentenyladenosine (R01122, EC 2.5.1.75). Catalysed by tRNA dimethylallyltransferase: LJP_1354c.
  Menaquinone <=> Menaquinol. Menaquinone + H+ + NADH <=> Menaquinol + NAD+ (R02964, EC 1.6.5.2). Catalysed by NAD(P)H dehydrogenase (quinone): LJP_0238c; NAD(P)H dehydrogenase (quinone): LJP_0343.
  Phylloquinol <=> Phylloquinone. Phylloquinone + NADH + H+ <=> Phylloquinol + NAD+ (R03816, EC 1.6.5.2). Catalysed by NAD(P)H dehydrogenase (quinone): LJP_0238c; NAD(P)H dehydrogenase (quinone): LJP_0343.
  (S)-2-Acetolactate <=> (R)-Acetoin. (S)-2-Acetolactate <=> (R)-Acetoin + CO2 (R02948, EC 4.1.1.5). Catalysed by acetolactate decarboxylase: LJP_1041c.
  3-Phospho-D-glycerate <=> 3-Phospho-D-glyceroyl phosphate. ATP + 3-Phospho-D-glycerate <=> ADP + 3-Phospho-D-glyceroyl phosphate (R01512, EC 2.7.2.3). Catalysed by phosphoglycerate kinase: LJP_1279c.
  L-Serine <=> Pyruvate. L-Serine <=> Pyruvate + Ammonia (R00220, EC 4.3.1.17). Catalysed by L-serine dehydratase: LJP_0858, LJP_0859.
  L-Cystathionine <=> L-Homocysteine. L-Cystathionine + H2O <=> L-Homocysteine + Ammonia + Pyruvate (R01286, EC 4.4.1.13). Catalysed by cysteine-S-conjugate beta-lyase: LJP_1237c.
  D-Glycerate <=> 2-Phospho-D-glycerate. D-Glycerate + ATP <=> 2-Phospho-D-glycerate + ADP (R08572, EC 2.7.1.165). Catalysed by glycerate 2-kinase: LJP_0916.
  2-Phospho-D-glycerate <=> Phosphoenolpyruvate. 2-Phospho-D-glycerate <=> Phosphoenolpyruvate + H2O (R00658, EC 4.2.1.11). Catalysed by enolase 1/2/3: LJP_0822, LJP_0920, LJP_1277c.
  2-Phospho-D-glycerate <=> 3-Phospho-D-glycerate (R01518, EC 5.4.2.11). Catalysed by 2,3-bisphosphoglycerate-dependent phosphoglycerate mutase: LJP_0169, LJP_0351.
  Ammonia <=> L-Glutamine. L-Glutamine + H2O <=> L-Glutamate + Ammonia (R00256, EC 3.5.1.2, 6.3.5.5). Catalysed by glutaminase: LJP_0525; carbamoyl-phosphate synthase large subunit: LJP_0904, LJP_0977; carbamoyl-phosphate synthase small subunit: LJP_0903, LJP_0976.
  Phosphatidylserine <=> Phosphatidylethanolamine. Phosphatidylserine <=> Phosphatidylethanolamine + CO2 (R02055, EC 4.1.1.65). Catalysed by phosphatidylserine decarboxylase: LJP_0543c, LJP_0545c.
  Phosphatidate <=> CDP-diacylglycerol. CTP + Phosphatidate <=> Diphosphate + CDP-diacylglycerol (R01799, EC 2.7.7.41). Catalysed by phosphatidate cytidylyltransferase: LJP_0734.
  Phosphatidate <=> 1-Acyl-sn-glycerol 3-phosphate. Phosphatidate + CoA <=> 1-Acyl-sn-glycerol 3-phosphate + Acyl-CoA (R02241, EC 2.3.1.51). Catalysed by 1-acyl-sn-glycerol-3-phosphate acyltransferase: LJP_0727c.
  1,2-Diacyl-sn-glycerol <=> Phosphatidate. ATP + 1,2-Diacyl-sn-glycerol <=> ADP + Phosphatidate (R02240, EC 2.7.1.107). Catalysed by diacylglycerol kinase (ATP): LJP_1465c.
  L-Ornithine <=> Putrescine. L-Ornithine <=> Putrescine + CO2 (R00670, EC 4.1.1.17). Catalysed by ornithine decarboxylase: LJP_1781.
  sn-Glycerol 3-phosphate <=> Glycerone phosphate. sn-Glycerol 3-phosphate + NAD+ <=> Glycerone phosphate + NADH + H+ (R00842, EC 1.1.1.94). Catalysed by glycerol-3-phosphate dehydrogenase (NAD(P)+): LJP_1302c.
  sn-Glycerol 3-phosphate <=> Glycerone phosphate. sn-Glycerol 3-phosphate + NADP+ <=> Glycerone phosphate + NADPH + H+ (R00844, EC 1.1.1.94). Catalysed by glycerol-3-phosphate dehydrogenase (NAD(P)+): LJP_1302c.
  sn-Glycerol 3-phosphate <=> 1-Acyl-sn-glycerol 3-phosphate. Acyl phosphate + sn-Glycerol 3-phosphate <=> 1-Acyl-sn-glycerol 3-phosphate + Orthophosphate (R12241, EC 2.3.1.275). Catalysed by acyl phosphate:glycerol-3-phosphate acyltransferase: LJP_0179, LJP_0991.
  D-Ribulose 5-phosphate <=> D-Xylulose 5-phosphate (R01529, EC 5.1.3.1). Catalysed by ribulose-phosphate 3-epimerase: LJP_0685.
  2-Polyprenyl-6-methoxy-1,4-benzoquinone <=> 2-Polyprenyl-3-methyl-6-methoxy-1,4-benzoquinone. 2-Polyprenyl-6-methoxy-1,4-benzoquinone + S-Adenosyl-L-methionine <=> 2-Polyprenyl-3-methyl-6-methoxy-1,4-benzoquinone + S-Adenosyl-L-homocysteine (R08774). Catalysed by demethylmenaquinone methyltransferase / 2-methoxy-6-polyprenyl-1,4-benzoquinol methylase: LJP_0061.
  D-Fructose 6-phosphate <=> D-Fructose 1,6-bisphosphate. ATP + D-Fructose 6-phosphate <=> ADP + D-Fructose 1,6-bisphosphate (R00756, EC 2.7.1.11). Catalysed by 6-phosphofructokinase 1: LJP_1085c.
  D-Fructose 1,6-bisphosphate <=> Glycerone phosphate + D-Glyceraldehyde 3-phosphate (R01068, EC 4.1.2.13). Catalysed by fructose-bisphosphate aldolase, class II: LJP_0507.
  D-Glyceraldehyde 3-phosphate <=> Glycerone phosphate (R01015, EC 5.3.1.1). Catalysed by triosephosphate isomerase (TIM): LJP_1278c.
  D-Glyceraldehyde 3-phosphate <=> 3-Phospho-D-glyceroyl phosphate. D-Glyceraldehyde 3-phosphate + Orthophosphate + NAD+ <=> 3-Phospho-D-glyceroyl phosphate + NADH + H+ (R01061, EC 1.2.1.12). Catalysed by glyceraldehyde 3-phosphate dehydrogenase (phosphorylating): LJP_1280c.
  D-Ribose 5-phosphate <=> 5-Phospho-alpha-D-ribose 1-diphosphate. ATP + D-Ribose 5-phosphate <=> AMP + 5-Phospho-alpha-D-ribose 1-diphosphate (R01049, EC 2.7.6.1). Catalysed by ribose-phosphate pyrophosphokinase: LJP_0109, LJP_0214.
  D-Ribose 5-phosphate <=> D-Ribulose 5-phosphate (R01056, EC 5.3.1.6). Catalysed by ribose 5-phosphate isomerase A: LJP_0605.
  2,3,4,5-Tetrahydrodipicolinate <=> N-Acetyl-L-2-amino-6-oxopimelate. 2,3,4,5-Tetrahydrodipicolinate + Acetyl-CoA + H2O <=> N-Acetyl-L-2-amino-6-oxopimelate + CoA (R04364, EC 2.3.1.89). Catalysed by tetrahydrodipicolinate N-acetyltransferase: LJP_1025c.
  (S)-Malate <=> Fumarate. (S)-Malate <=> Fumarate + H2O (R01082, EC 4.2.1.2). Catalysed by fumarate hydratase, class II: LJP_0835.
  D-Glucose 1-phosphate <=> alpha-D-Glucose 6-phosphate (R00959, EC 5.4.2.2). Catalysed by phosphoglucomutase: LJP_1290c.
  alpha-D-Glucose 6-phosphate <=> beta-D-Glucose 6-phosphate (R02739, EC 5.3.1.9). Catalysed by glucose-6-phosphate isomerase: LJP_1230c.
  beta-D-Glucose 6-phosphate <=> D-Glucono-1,5-lactone 6-phosphate. beta-D-Glucose 6-phosphate + NADP+ <=> D-Glucono-1,5-lactone 6-phosphate + NADPH + H+ (R02736, EC 1.1.1.363, 1.1.1.49). Catalysed by glucose-6-phosphate 1-dehydrogenase: LJP_0456.
  D-Glucono-1,5-lactone 6-phosphate <=> 6-Phospho-D-gluconate. D-Glucono-1,5-lactone 6-phosphate + H2O <=> 6-Phospho-D-gluconate (R02035, EC 3.1.1.31). Catalysed by 6-phosphogluconolactonase: LJP_1325.
  6-Phospho-D-gluconate <=> D-Ribulose 5-phosphate. 6-Phospho-D-gluconate + NADP+ <=> D-Ribulose 5-phosphate + CO2 + NADPH + H+ (R01528, EC 1.1.1.44). Catalysed by 6-phosphogluconate dehydrogenase: LJP_1789c.
  6-Phospho-D-gluconate <=> D-Ribulose 5-phosphate. 6-Phospho-D-gluconate + NAD+ <=> D-Ribulose 5-phosphate + CO2 + NADH + H+ (R10221, EC 1.1.1.343). Catalysed by 6-phosphogluconate dehydrogenase: LJP_1789c.
  beta-D-Glucose 6-phosphate <=> D-Glucono-1,5-lactone 6-phosphate. beta-D-Glucose 6-phosphate + NAD+ <=> D-Glucono-1,5-lactone 6-phosphate + NADH + H+ (R10907, EC 1.1.1.363). Catalysed by glucose-6-phosphate 1-dehydrogenase: LJP_0456.
  alpha-D-Glucose 6-phosphate <=> beta-D-Fructose 6-phosphate (R02740, EC 5.3.1.9). Catalysed by glucose-6-phosphate isomerase: LJP_1230c.
  alpha-D-Glucose 6-phosphate <=> D-Fructose 6-phosphate (R13199, EC 5.3.1.9). Catalysed by glucose-6-phosphate isomerase: LJP_1230c.
  D-Glucose 1-phosphate <=> D-Glucose 6-phosphate (R08639, EC 5.4.2.2). Catalysed by phosphoglucomutase: LJP_1290c.
  D-Gluconic acid <=> 6-Phospho-D-gluconate. ATP + D-Gluconic acid <=> ADP + 6-Phospho-D-gluconate (R01737, EC 2.7.1.12). Catalysed by gluconokinase: LJP_0382.
  D-Glucose 6-phosphate <=> D-Fructose 6-phosphate (R00771, EC 5.3.1.9). Catalysed by glucose-6-phosphate isomerase: LJP_1230c.
  Starch <=> Maltose + Dextrin. Starch <=> Dextrin + Maltose (R02112, EC 3.2.1.133). Catalysed by cyclomaltodextrinase / maltogenic alpha-amylase / neopullulanase: LJP_0217.
  Maltodextrin <=> Maltose. Maltodextrin + H2O <=> Maltose (R11262, EC 3.2.1.133). Catalysed by cyclomaltodextrinase / maltogenic alpha-amylase / neopullulanase: LJP_0217.
  Penicillin <=> Penicilloic acid. Penicillin + H2O <=> Penicilloic acid (R06363, EC 3.5.2.6). Catalysed by beta-lactamase class A: LJP_1543c, LJP_1679c.
  AMP <=> ADP. ATP + AMP <=> 2 ADP (R00127, EC 2.7.4.3). Catalysed by adenylate kinase: LJP_0325.
  IMP <=> Xanthosine 5'-phosphate. IMP + NAD+ + H2O <=> Xanthosine 5'-phosphate + NADH + H+ (R01130, EC 1.1.1.205). Catalysed by IMP dehydrogenase: LJP_0053c.
  Xanthosine 5'-phosphate <=> Xanthine. Xanthosine 5'-phosphate + Diphosphate <=> Xanthine + 5-Phospho-alpha-D-ribose 1-diphosphate (R02142, EC 2.4.2.22, 2.4.2.8). Catalysed by hypoxanthine phosphoribosyltransferase: LJP_0509, LJP_0618; xanthine phosphoribosyltransferase: LJP_0231c.
  L-Asparagine <=> L-Aspartate. ATP + L-Aspartate + Ammonia <=> AMP + Diphosphate + L-Asparagine (R00483, EC 6.3.1.1). Catalysed by aspartate--ammonia ligase: LJP_1702.
  L-Asparagine <=> L-Aspartate. L-Asparagine + H2O <=> L-Aspartate + Ammonia (R00485, EC 3.5.1.1). Catalysed by L-asparaginase: LJP_0839.
  L-Asparagine <=> L-Aspartate. ATP + L-Aspartate + L-Glutamine + H2O <=> AMP + Diphosphate + L-Asparagine + L-Glutamate (R00578, EC 6.3.5.4). Catalysed by asparagine synthase (glutamine-hydrolysing): LJP_0141.
  (S)-Lactate <=> Pyruvate. (S)-Lactate + NAD+ <=> Pyruvate + NADH + H+ (R00703, EC 1.1.1.27). Catalysed by L-lactate dehydrogenase: LJP_0283c, LJP_0837, LJP_1491c.
  Ethanol <=> Acetaldehyde. Ethanol + NAD+ <=> Acetaldehyde + NADH + H+ (R00754, EC 1.1.1.1). Catalysed by acetaldehyde dehydrogenase / alcohol dehydrogenase: LJP_1525c.
  alpha-D-Glucose <=> beta-D-Glucose (R01602, EC 5.1.3.3). Catalysed by aldose 1-epimerase: LJP_1291c.
  Apo-[acyl-carrier protein] <=> Acyl-carrier protein. CoA + Apo-[acyl-carrier protein] <=> Adenosine 3',5'-bisphosphate + Acyl-carrier protein (R01625, EC 2.7.8.7). Catalysed by holo-[acyl-carrier protein] synthase: LJP_0280.
  N6-Acetyl-LL-2,6-diaminoheptanedioate <=> LL-2,6-Diaminoheptanedioate. N6-Acetyl-LL-2,6-diaminoheptanedioate + H2O <=> Acetate + LL-2,6-Diaminoheptanedioate (R02733, EC 3.5.1.47). Catalysed by N-acetyldiaminopimelate deacetylase: LJP_1024c.
  1-(5'-Phosphoribosyl)-5-amino-4-(N-succinocarboxamide)-imidazole <=> 1-(5'-Phosphoribosyl)-5-amino-4-imidazolecarboxamide. 1-(5'-Phosphoribosyl)-5-amino-4-(N-succinocarboxamide)-imidazole <=> Fumarate + 1-(5'-Phosphoribosyl)-5-amino-4-imidazolecarboxamide (R04559, EC 4.3.2.2). Catalysed by adenylosuccinate lyase: LJP_0423.
  N6-Acetyl-LL-2,6-diaminoheptanedioate <=> N-Acetyl-L-2-amino-6-oxopimelate. N6-Acetyl-LL-2,6-diaminoheptanedioate + 2-Oxoglutarate <=> N-Acetyl-L-2-amino-6-oxopimelate + L-Glutamate (R04467, EC 2.6.1.-). Catalysed by aminotransferase: LJP_0852c, LJP_1021c.
  2-Octaprenyl-6-methoxy-1,4-benzoquinone <=> 2-Octaprenyl-3-methyl-6-methoxy-1,4-benzoquinone. 2-Octaprenyl-6-methoxy-1,4-benzoquinone + S-Adenosyl-L-methionine <=> 2-Octaprenyl-3-methyl-6-methoxy-1,4-benzoquinone + S-Adenosyl-L-homocysteine (R04990). Catalysed by demethylmenaquinone methyltransferase / 2-methoxy-6-polyprenyl-1,4-benzoquinol methylase: LJP_0061.
  Links Sinigrin and Sinigrin-6-phosphate. Sinigrin + Protein N(pi)-phospho-L-histidine <=> Sinigrin-6-phosphate + Protein histidine (R13791, EC 2.7.1.-). Catalysed by beta-glucoside PTS system EIICBA component: LJP_0562, LJP_1666c.
  UDP-glucose <=> D-Glucose 1-phosphate. UTP + D-Glucose 1-phosphate <=> Diphosphate + UDP-glucose (R00289, EC 2.7.7.9). Catalysed by UTP--glucose-1-phosphate uridylyltransferase: LJP_0628.
  D-Fructose <=> D-Fructose 6-phosphate. ATP + D-Fructose <=> ADP + D-Fructose 6-phosphate (R00760, EC 2.7.1.4). Catalysed by fructokinase: LJP_0014.
  Sucrose <=> D-Fructose. Sucrose + H2O <=> D-Fructose + D-Glucose (R00801, EC 3.2.1.20, 3.2.1.26). Catalysed by alpha-glucosidase: LJP_0216, LJP_1639c; beta-fructofuranosidase: LJP_1695.
  Sinigrin-6-phosphate + H2O <=> Allyl isothiocyanate + Sulfate + D-Glucose 6-phosphate (R13792, EC 3.2.1.86). Catalysed by 6-phospho-beta-glucosidase: LJP_0188c, LJP_0193c, LJP_0199c, LJP_1665c.

## Other genes on the map
  LJP_0691: fatty acid/phospholipid synthesis protein [K03621; EC 2.3.1.274]

## Modules complete in this genome
  C10-C20 isoprenoid biosynthesis, bacteria (M00364)
  dTDP-L-Rha biosynthesis, Glc-1P => dTDP-L-Rha (M00793)
